glycolate and glyoxylate degradation II in an organism or community that the file does not name
Subsystem of Andres (Talon-Jost/SynCom), a genome-scale metabolic model of an organism or community that the file does not name. It holds 3 reactions and 4 genes.

- Glycolate + Ubiquinone-8 => Glyoxalate + Ubiquinol-8 in the cytosol. Glycolate oxidase (EC 1.1.99.14), encoded by gnl_DSMZ_unitig_0_quiver_consensus_4374407_4375903 and gnl_DSMZ_unitig_0_quiver_consensus_4375921_4376967 and gnl_DSMZ_unitig_0_quiver_consensus_4376974_4378188.
- H2O + Glyoxalate + Acetyl-CoA => H+ + CoA + L-Malate in the cytosol. acetyl-CoA:glyoxylate C-acetyltransferase (thioester-hydrolysing, carboxymethyl-forming) (EC 2.3.3.9, 4.1.3.2), encoded by gnl_DSMZ_unitig_0_quiver_consensus_6444501_6446663.
- H+ + FAD + Glycolate => Glyoxalate + FADH2 in the cytosol. Glycolate:(FAD) 2-oxidoreductase (EC 1.1.99.14), encoded by gnl_DSMZ_unitig_0_quiver_consensus_4374407_4375903 and gnl_DSMZ_unitig_0_quiver_consensus_4375921_4376967 and gnl_DSMZ_unitig_0_quiver_consensus_4376974_4378188.